ModelinRefCondition_db4p (SystemsBioinformatics/cbmpy): Arginine and proline metabolism
Organism: an organism or community that the file does not name
34 reactions.
The model file names no subsystems; reactions are grouped by the subsystem or pathway that their identifiers have in BiGG, VMH, KEGG or MetaCyc, so a group may be only a fragment of its pathway.

1. L-hydroxyproline reductase (NADP), EC 1.5.1.12, 1.5.1.2
   2 H+ + NADPH + L-1-Pyrroline-3-hydroxy-5-carboxylate <-> NADP+ + trans-4-Hydroxy-L-proline  (cytosol)

2. L-hydroxyproline reductase (NAD), EC 1.5.1.12, 1.5.1.2
   2 H+ + NADH + L-1-Pyrroline-3-hydroxy-5-carboxylate <-> NAD+ + trans-4-Hydroxy-L-proline  (cytosol)

3. L-Proline,2-oxoglutarate:oxygen oxidoreductase (4-hydroxylating) (ER), EC 1.14.11, 1.14.11.2
   O2 + L-Proline + 2-Oxoglutarate <-> Succinate + CO2 + trans-4-Hydroxy-L-proline  (cytosol)

4. Carbamate kinase
   ATP + CO2 + Ammonium -> ADP + 2 H+ + Carbamoyl phosphate  (cytosol)

5. ornithine carbamoyltransferase, EC 2.1.3.3
   Carbamoyl phosphate + Ornithine <-> H+ + Phosphate + L-Citrulline  (cytosol)

6. argininosuccinate synthase, EC 6.3.4.5
   ATP + L-Aspartate + L-Citrulline -> H+ + Diphosphate + AMP + N(omega)-(L-Arginino)succinate  (cytosol)

7. argininosuccinate lyase, EC 4.3.2.1
   N(omega)-(L-Arginino)succinate <-> Fumarate + L-Arginine  (cytosol)

8. arginine decarboxylase, EC 4.1.1.19
   H+ + L-Arginine -> CO2 + Agmatine  (cytosol)

9. agmatinase, EC 3.5.3.11
   H2O + Agmatine -> Putrescine + Urea  (cytosol)

10. spermidine synthase, EC 2.5.1.16
   Putrescine + S-Adenosylmethioninamine -> H+ + 5-Methylthioadenosine + Spermidine  (cytosol)

11. 5'-methylthioadenosine phosphorylase, EC 2.4.2.28
   Phosphate + 5-Methylthioadenosine -> Adenine + 5-Methylthio-5-deoxy-D-ribose 1-phosphate  (cytosol)

12. 5-methylthioribose-1-phosphate isomerase, EC 5.3.1.23
   5-Methylthio-5-deoxy-D-ribose 1-phosphate -> 5-Methylthio-5-deoxy-D-ribulose 1-phosphate  (cytosol)

13. amidase, EC 3.5.1.4
   H2O + 4-Guanidinobutanamide -> Ammonium + 4-Guanidinobutanoate  (cytosol)

14. 4 Guanidinobutanoate, EC 1.2.1.54
   4-Guanidinobutanal + NAD+ + H2O <-> 4-Guanidinobutanoate + NADH + H+  (cytosol)

15. 4-Guanidinobutanoate amidinohydrolase, EC 3.5.3.7
   4-Guanidinobutanoate + H2O -> 4-Aminobutanoate + Urea  (cytosol)

16. 4-aminobutyrate transaminase, EC 2.6.1.19
   4-Aminobutanoate + 2-Oxoglutarate -> L-Glutamate + Succinic semialdehyde  (cytosol)

17. N-acetylglutamate synthase, EC 2.3.1.1
   Acetyl-CoA + L-Glutamate -> H+ + N-Acetyl-L-glutamate + CoA  (cytosol)

18. acetylglutamate kinase, EC 2.7.2.8
   ATP + N-Acetyl-L-glutamate -> ADP + N-Acetyl-L-glutamyl 5-phosphate  (cytosol)

19. N-acetyl-g-glutamyl-phosphate reductase, EC 1.2.1.38
   NADP+ + Phosphate + N-Acetyl-L-glutamate 5-semialdehyde <-> H+ + NADPH + N-Acetyl-L-glutamyl 5-phosphate  (cytosol)

20. acetylornithine transaminase, EC 2.6.1.11
   N2-Acetyl-L-ornithine + 2-Oxoglutarate <-> L-Glutamate + N-Acetyl-L-glutamate 5-semialdehyde  (cytosol)

21. glutamate 5-kinase, EC 2.7.2.11
   ATP + L-Glutamate -> ADP + L-Glutamate 5-phosphate  (cytosol)

22. glutamate-5-semialdehyde dehydrogenase, EC 1.2.1.41
   H+ + NADPH + L-Glutamate 5-phosphate -> NADP+ + Phosphate + L-Glutamate 5-semialdehyde  (cytosol)

23. L-glutamate 5-semialdehyde dehydratase (spontaneous)
   L-Glutamate 5-semialdehyde -> H+ + H2O + 1-Pyrroline-5-carboxylate  (cytosol)

24. pyrroline-5-carboxylate reductase(nadph), EC 1.5.1.2
   2 H+ + NADPH + 1-Pyrroline-5-carboxylate -> NADP+ + L-Proline  (cytosol)

25. Proline dehydrogenase, EC 1.5.-.-, 1.5.99.8
   FAD [cytosol] + L-Proline [cytosol] -> H+ [cytosol] + FADH2 [extracellular space] + 1-Pyrroline-5-carboxylate [cytosol]

26. 1-pyrroline-5-carboxylate dehydrogenase, EC 1.2.1.88, 1.5.1.12
   NAD+ + 2 H2O + 1-Pyrroline-5-carboxylate -> H+ + NADH + L-Glutamate  (cytosol)

27. pyrroline-5-carboxylate reductase(nadh), EC 1.5.1.2, 1.5.99.8
   2 H+ + NADH + 1-Pyrroline-5-carboxylate -> NAD+ + L-Proline  (cytosol)

28. N4-Acetylaminobutanal_NAD+ oxidoreductase, EC 1.2.1.3
   NAD+ + H2O + N4-Acetylaminobutanal -> 2 H+ + NADH + 4-Acetamidobutanoate  (cytosol)

29. ornithine transaminase, EC 2.6.1.13
   2-Oxoglutarate + Ornithine -> L-Glutamate + L-Glutamate 5-semialdehyde  (cytosol)

30. Aminobutyraldehyde dehydrogenase, EC 1.2.1.-, 1.2.1.19, 1.2.1.3
   NAD+ + H2O + 4-Aminobutanal -> 2 H+ + NADH + 4-Aminobutanoate  (cytosol)

31. adenosylmethionine decarboxylase, EC 4.1.1.50
   H+ + S-Adenosyl-L-methionine -> CO2 + S-Adenosylmethioninamine  (cytosol)

32. carbamoyl-phosphate synthase (glutamine-hydrolysing), EC 6.3.5.5
   2 ATP + H2O + Bicarbonate + L-Glutamine -> 2 ADP + 2 H+ + Phosphate + L-Glutamate + Carbamoyl phosphate  (cytosol)

33. L-1-pyrroline-3-hydroxy-5-carboxylate dehydrogenase, EC 1.2.1.88, 1.5.1, 1.5.1.12
   NAD+ + 2 H2O + L-1-Pyrroline-3-hydroxy-5-carboxylate -> H+ + NADH + L-erythro-4-Hydroxyglutamate  (cytosol)

34. L-erythro-4-Hydroxyglutamate_2-oxoglutarate aminotransferase, EC 2.6.1.23
   2-Oxoglutarate + L-erythro-4-Hydroxyglutamate -> L-Glutamate + 4-Hydroxy-2-oxoglutarate  (cytosol)